Path2Models BMID000000142169: Nicotinate and nicotinamide metabolism
Organism: Corynebacterium ulcerans 0102
12 reactions and 7 genes.
The model assigns no subsystems; reactions are grouped by the KEGG pathway of their KEGG reaction, so a group may be only a fragment of its pathway. Arrows are two-way because the pipeline did not curate directions.

1. Nicotinamide amidohydrolase (MNXR3835_i), EC 3.5.1.19
   H2O + nicotinamide ⇌ NH4(+) + nicotinate  (intracellular)
   Genes: CULC0102_1854
   KEGG R01268

2. Nicotinate D-ribonucleoside:orthophosphate ribosyltransferase (MNXR3856_i), EC 2.4.2.1
   H(+) + nicotinate + alpha-D-ribose 1-phosphate(2-) ⇌ beta-D-ribosylnicotinate + phosphate  (intracellular)
   Genes: CULC0102_0250
   KEGG R02295

3. Nicotinate D-ribonucleotide:diphosphate phosphoribosyltransferase (MNXR55749_i), EC 2.4.2.11
   H(+) + nicotinate + 5-phosphoribosyl diphosphate ⇌ diphosphate(3-) + nicotinate beta-D-ribonucleotide  (intracellular)
   Genes: CULC0102_1877
   KEGG R01724

4. Deamino-NAD+ nucleotidohydrolase (MNXR1659_i), EC 3.6.1.22, 3.6.1.9
   H2O + deamido-NAD(2-) ⇌ 2 H(+) + AMP + nicotinate beta-D-ribonucleotide  (intracellular)
   Genes: CULC0102_0704
   KEGG R03004

5. ATP:nicotinamide-nucleotide adenylyltransferase (MNXR3836_i), EC 2.7.7.1, 2.7.7.18
   H(+) + nicotinate beta-D-ribonucleotide + ATP ⇌ diphosphate(3-) + deamido-NAD(2-)  (intracellular)
   Genes: CULC0102_1794
   KEGG R03005

6. deamido-NAD+:ammonia ligase (AMP-forming) (MNXR3769_i), EC 6.3.1.5, 6.3.5.1
   H(+) + diphosphate(3-) + AMP + NAD(+) ⇌ NH4(+) + ATP + deamido-NAD(2-)  (intracellular)
   Genes: CULC0102_1894
   KEGG R00189

7. Deamido-NAD+:L-glutamine amido-ligase (AMP-forming) (MNXR33034_i), EC 6.3.1.5, 6.3.5.1
   H2O + ATP + deamido-NAD(2-) + L-glutamine zwitterion ⇌ H(+) + diphosphate(3-) + AMP + NAD(+) + L-glutamate  (intracellular)
   Genes: CULC0102_1894
   KEGG R00257

8. NAD+ phosphohydrolase (MNXR3745_i), EC 3.6.1.22, 3.6.1.9, 6.5.1.2
   H2O + NAD(+) ⇌ 2 H(+) + AMP + beta-nicotinamide D-ribonucleotide  (intracellular)
   Genes: CULC0102_0704
   KEGG R00103

9. ATP:nicotinamide-nucleotide adenylyltransferase (MNXR3827_i), EC 2.7.7.1, 2.7.7.18
   H(+) + ATP + beta-nicotinamide D-ribonucleotide ⇌ diphosphate(3-) + NAD(+)  (intracellular)
   Genes: CULC0102_1794
   KEGG R00137

10. ATP:NAD+ 2'-phosphotransferase (MNXR3759_i), EC 2.7.1.23
   H(+) + NADP(+) + ADP ⇌ ATP + NAD(+)  (intracellular)
   Genes: CULC0102_1140
   KEGG R00104

11. NADPH:NAD+ oxidoreductase (MNXR3771_i), EC 1.6.1.1, 1.6.1.2
   NADPH + NAD(+) ⇌ NADH(2-) + NADP(+)  (intracellular)
   Genes: CULC0102_1140
   KEGG R00112

12. N-Ribosylnicotinamide:orthophosphate ribosyltransferase (MNXR4360_i), EC 2.4.2.1
   H(+) + nicotinamide + alpha-D-ribose 1-phosphate(2-) ⇌ beta-nicotinamide D-riboside + phosphate  (intracellular)
   Genes: CULC0102_0250
   KEGG R02294